pyruvate fermentation to butanoate in Anaerobutyricum hallii DSM 3353
Subsystem of Generated by homology with MetaCyc database (JunGeng/Microbiota-D3), a genome-scale metabolic model of Anaerobutyricum hallii DSM 3353. It holds 5 reactions and 6 genes.

1. butyryl-CoA dehydrogenase;butanoyl-CoA dehydrogenase (BUTYRYL-COA-DEHYDROGENASE-RXN), EC 1.3.8.1
   butanoyl-CoA + ETF-Oxidized + H+ <=> crotonyl-CoA + ETF-Reduced  (system)
   Genes: KDJ91_RS05210 [WP_005348137.1] or KDJ91_RS14520 [WP_022170156.1]
   Evidence: PMID 13130521, 13319294, 13130522, 7601336
   Rhea 24006; KEGG R01178

2. crotonyl-CoA hydratase;(S)-3-hydroxybutanoyl-CoA hydratase;crotonase;(S)-3-hydroxybutanoyl-CoA hydro-lyase (crotonoyl-CoA-forming);3-hydroxybutyryl-CoA dehydratase (RXN-11667), EC 4.2.1.150
   (S)-3-hydroxybutanoyl-CoA <=> crotonyl-CoA + H2O  (system)
   Genes: KDJ91_RS14530 [WP_005343417.1]
   Rhea 26561; KEGG R03026

3. pyruvate synthase;pyruvate:ferredoxin oxidoreductase;pyruvate ferredoxin oxidoreductase;pyruvate-ferredoxin oxidoreductase (PYRUFLAVREDUCT-RXN), EC 1.2.7.1
   coenzyme A + 2 Oxidized-ferredoxins + pyruvate <=> acetyl-CoA + CO2 + H+ + 2 Reduced-ferredoxins  (system)
   Genes: nifJ [WP_005343799.1]
   Rhea 12768; KEGG R01196

4. acetyl-CoA C-acetyltransferase;acetoacetyl-CoA thiolase;acetyl-CoA acetyltransferase;acetoacetyl-CoA beta-ketothiolase (ACETYL-COA-ACETYLTRANSFER-RXN), EC 2.3.1.9
   2 acetyl-CoA <=> acetoacetyl-CoA + coenzyme A  (system)
   Genes: KDJ91_RS14535 [WP_005343416.1]
   Rhea 21039; KEGG R00238

5. (S)-3-hydroxybutyryl-CoA dehydrogenase;hydroxybutyryl-coA dehydrogenase;(S)-3-hydroxybutanoyl-CoA dehydrogeanse (RXN-11662), EC 1.1.1.35
   NAD+ + (S)-3-hydroxybutanoyl-CoA <=> acetoacetyl-CoA + NADH + H+  (system)
   Genes: KDJ91_RS14525 [WP_005343419.1]
   Rhea 30802; KEGG R01975